# Biosynthesis of secondary metabolites - Clostridium kluyveri NBRC 12016 (part 2 of 2)
KEGG pathway ckr01110
Organism: Clostridium kluyveri NBRC 12016 (Prokaryotes > Bacteria > Clostridia > Clostridium)
Derived from the reference map by orthology, which does not show that the pathway is active here.

Further reactions:
* Indoleglycerol phosphate <=> Indole. Indoleglycerol phosphate <=> Indole + D-Glyceraldehyde 3-phosphate (R02340, EC 4.2.1.20). Catalysed by tryptophan synthase alpha chain: CKR_1176; tryptophan synthase beta chain: CKR_1175; tryptophan synthase beta chain: CKR_2707.
* L-Methionine <=> S-Adenosyl-L-methionine. Orthophosphate + Diphosphate + S-Adenosyl-L-methionine <=> ATP + L-Methionine + H2O (R00177, EC 2.5.1.6). Catalysed by S-adenosylmethionine synthetase: CKR_1518, CKR_2348, CKR_3244.
* (2-Aminobenzoyl)acetyl-CoA <=> (2-Aminobenzoyl)acetate. (2-Aminobenzoyl)acetyl-CoA + H2O <=> (2-Aminobenzoyl)acetate + CoA (R11542, EC 3.1.2.32). Catalysed by 2-aminobenzoylacetyl-CoA thioesterase: CKR_0021.
* Acetyl-CoA + Oxaloacetate <=> Citrate. Citrate + CoA <=> Acetyl-CoA + H2O + Oxaloacetate (R00351, EC 2.3.3.1, 2.3.3.3, 2.3.3.5). Catalysed by citrate synthase: CKR_0034; citrate (Re)-synthase: CKR_0877.
* Citrate <=> cis-Aconitate. Citrate <=> cis-Aconitate + H2O (R01325, EC 4.2.1.3). Catalysed by aconitate hydratase: CKR_0878.
* cis-Aconitate <=> Isocitrate. Isocitrate <=> cis-Aconitate + H2O (R01900, EC 4.2.1.3). Catalysed by aconitate hydratase: CKR_0878.
* L-Arogenate <=> L-Phenylalanine. L-Arogenate <=> L-Phenylalanine + H2O + CO2 (R00691, EC 4.2.1.51). Catalysed by chorismate mutase / prephenate dehydratase: CKR_0706.
* trans,trans-Farnesyl diphosphate <=> di-trans,poly-cis-Undecaprenyl diphosphate. trans,trans-Farnesyl diphosphate + 8 Isopentenyl diphosphate <=> di-trans,poly-cis-Undecaprenyl diphosphate + 8 Diphosphate (R06447, EC 2.5.1.31). Catalysed by undecaprenyl diphosphate synthase: CKR_1316, CKR_2944.
* Acyl-carrier protein + Malonyl-CoA <=> Malonyl-[acyl-carrier protein]. Malonyl-CoA + Acyl-carrier protein <=> CoA + Malonyl-[acyl-carrier protein] (R01626, EC 2.3.1.39). Catalysed by [acyl-carrier-protein] S-malonyltransferase: CKR_0081, CKR_1606, CKR_2076.
* Acetyl-CoA <=> Malonyl-CoA. ATP + Acetyl-CoA + HCO3- <=> ADP + Orthophosphate + Malonyl-CoA (R00742, EC 6.4.1.2). Catalysed by acetyl-CoA carboxylase, biotin carboxylase subunit: CKR_0086; acetyl-CoA carboxylase carboxyl transferase subunit alpha: CKR_0088; acetyl-CoA carboxylase carboxyl transferase subunit beta: CKR_0087; acetyl-CoA carboxylase biotin carboxyl carrier protein: CKR_0084.
* Acetaldehyde <=> Acetate. Acetaldehyde + NAD+ + H2O <=> Acetate + NADH + H+ (R00710, EC 1.2.1.3). Catalysed by aldehyde dehydrogenase (NAD+): CKR_1943.
* Malonyl-CoA <=> Dodecanoyl-[acyl-carrier protein]. Malonyl-CoA + Acetyl-CoA <=> Dodecanoyl-[acyl-carrier protein] (R11671). Catalysed by 3-oxoacyl-[acyl-carrier protein] reductase: CKR_0082, CKR_0698, CKR_1841; [acyl-carrier-protein] S-malonyltransferase: CKR_0081, CKR_1606, CKR_2076.
* L-Aspartate <=> Oxaloacetate. L-Aspartate + 2-Oxoglutarate <=> Oxaloacetate + L-Glutamate (R00355, EC 2.6.1.1). Catalysed by aspartate aminotransferase: CKR_1346, CKR_1460; aspartate aminotransferase: CKR_0802.
* Oxaloacetate <=> Phosphoenolpyruvate. ATP + Oxaloacetate <=> ADP + Phosphoenolpyruvate + CO2 (R00341, EC 4.1.1.49). Catalysed by phosphoenolpyruvate carboxykinase (ATP): CKR_2394.
* Pyruvate <=> Phosphoenolpyruvate. ATP + Pyruvate <=> ADP + Phosphoenolpyruvate (R00200, EC 2.7.1.40). Catalysed by pyruvate kinase: CKR_3137.
* Pyruvate <=> Acetyl-CoA. Pyruvate + CoA + NAD+ <=> Acetyl-CoA + CO2 + NADH + H+ (R00209, EC 1.2.1.104). Catalysed by dihydrolipoyl dehydrogenase: CKR_1642, CKR_1997; pyruvate dehydrogenase E2 component (dihydrolipoyllysine-residue acetyltransferase): CKR_1998.
* Pyruvate <=> Acetyl-CoA. 2 Reduced ferredoxin + Acetyl-CoA + CO2 + 2 H+ <=> 2 Oxidized ferredoxin + Pyruvate + CoA (R01196, EC 1.2.7.1). Catalysed by pyruvate ferredoxin oxidoreductase alpha subunit: CKR_2647; pyruvate ferredoxin oxidoreductase beta subunit: CKR_2646; pyruvate ferredoxin oxidoreductase delta subunit: CKR_2648; pyruvate ferredoxin oxidoreductase gamma subunit: CKR_2649; pyruvate-ferredoxin/flavodoxin oxidoreductase: CKR_1877, CKR_2945.
* L-Tyrosine <=> 3-(4-Hydroxyphenyl)pyruvate. L-Tyrosine + 2-Oxoglutarate <=> 3-(4-Hydroxyphenyl)pyruvate + L-Glutamate (R00734, EC 2.6.1.1, 2.6.1.9). Catalysed by aspartate aminotransferase: CKR_1346, CKR_1460; histidinol-phosphate aminotransferase: CKR_1192; aspartate aminotransferase: CKR_0802.
* Dimethylallyl diphosphate <=> tRNA containing 6-isopentenyladenosine. Dimethylallyl diphosphate + tRNA adenine <=> Diphosphate + tRNA containing 6-isopentenyladenosine (R01122, EC 2.5.1.75). Catalysed by tRNA dimethylallyltransferase: CKR_1466.
* Dimethylallyl diphosphate <=> 1-Hydroxy-2-methyl-2-butenyl 4-diphosphate. Dimethylallyl diphosphate + 2 Oxidized ferredoxin + H2O <=> 1-Hydroxy-2-methyl-2-butenyl 4-diphosphate + 2 Reduced ferredoxin + 2 H+ (R08210, EC 1.17.7.4). Catalysed by 4-hydroxy-3-methylbut-2-en-1-yl diphosphate reductase: CKR_1457.
* 2-Oxoglutarate <=> Succinyl-CoA. 2-Oxoglutarate + CoA + NAD+ <=> Succinyl-CoA + CO2 + NADH + H+ (R08549, EC 1.2.1.105). Catalysed by dihydrolipoyl dehydrogenase: CKR_1642, CKR_1997.
* L-Glutamate <=> 2-Oxoglutarate. 2 L-Glutamate + NADP+ <=> L-Glutamine + 2-Oxoglutarate + NADPH + H+ (R00114, EC 1.4.1.13). Catalysed by glutamate synthase (NADPH) small chain: CKR_0405, CKR_1504.
* L-Glutamate <=> L-Glutamyl 5-phosphate. ATP + L-Glutamate <=> ADP + L-Glutamyl 5-phosphate (R00239, EC 2.7.2.11). Catalysed by glutamate 5-kinase: CKR_0836, CKR_2430.
* L-Glutamate <=> N-Acetyl-L-glutamate. Acetyl-CoA + L-Glutamate <=> CoA + N-Acetyl-L-glutamate (R00259, EC 2.3.1.1). Catalysed by glutamate N-acetyltransferase / amino-acid N-acetyltransferase: CKR_1445.
* N-Acetyl-L-glutamate <=> N-Acetyl-L-glutamate 5-phosphate. ATP + N-Acetyl-L-glutamate <=> ADP + N-Acetyl-L-glutamate 5-phosphate (R02649, EC 2.7.2.8). Catalysed by acetylglutamate kinase: CKR_1446.
* 3-Phospho-D-glycerate <=> 3-Phospho-D-glyceroyl phosphate. ATP + 3-Phospho-D-glycerate <=> ADP + 3-Phospho-D-glyceroyl phosphate (R01512, EC 2.7.2.3). Catalysed by phosphoglycerate kinase: CKR_2988.
* 3-Phospho-D-glycerate <=> 3-Phosphonooxypyruvate. 3-Phospho-D-glycerate + NAD+ <=> 3-Phosphonooxypyruvate + NADH + H+ (R01513, EC 1.1.1.95). Catalysed by D-3-phosphoglycerate dehydrogenase / 2-oxoglutarate reductase: CKR_0381, CKR_1807, CKR_3370.
* L-Serine <=> Pyruvate. L-Serine <=> Pyruvate + Ammonia (R00220, EC 4.3.1.17, 4.3.1.19). Catalysed by L-serine dehydratase: CKR_0622, CKR_0623; threonine dehydratase: CKR_0371.
* L-Cystathionine <=> L-Homocysteine. L-Cystathionine + H2O <=> L-Homocysteine + Ammonia + Pyruvate (R01286, EC 4.4.1.13). Catalysed by cysteine-S-conjugate beta-lyase: CKR_0906; cysteine-S-conjugate beta-lyase: CKR_0934.
* L-Homocysteine <=> L-Methionine. 5-Methyltetrahydrofolate + L-Homocysteine <=> Tetrahydrofolate + L-Methionine (R00946, EC 2.1.1.13). Catalysed by 5-methyltetrahydrofolate--homocysteine methyltransferase: CKR_0880; methionine synthase / methylenetetrahydrofolate reductase (NADH): CKR_1635.
* 2-(2'-Methylthio)ethylmalic acid <=> 3-(2'-Methylthio)ethylmalic acid (R08620, EC 4.2.1.170). Catalysed by 3-isopropylmalate/(R)-2-methylmalate dehydratase large subunit: CKR_1894.
* 2-Oxo-5-methylthiopentanoic acid <=> Homomethionine. 2-Oxo-5-methylthiopentanoic acid + L-Amino acid <=> Homomethionine + 2-Oxo acid (R08622, EC 2.6.1.-). Catalysed by branched-chain amino acid aminotransferase: CKR_1874, CKR_3198.
* L-Homocysteine <=> L-Methionine. 5-Methyltetrahydropteroyltri-L-glutamate + L-Homocysteine <=> Tetrahydropteroyltri-L-glutamate + L-Methionine (R04405, EC 2.1.1.14). Catalysed by 5-methyltetrahydropteroyltriglutamate--homocysteine methyltransferase: CKR_1636.
* L-Homocysteine <=> L-Methionine. S-Methyl-L-methionine + L-Homocysteine <=> 2 L-Methionine (R11063, EC 2.1.1.10). Catalysed by homocysteine S-methyltransferase: CKR_1988.
* 2-Phospho-D-glycerate <=> Phosphoenolpyruvate. 2-Phospho-D-glycerate <=> Phosphoenolpyruvate + H2O (R00658, EC 4.2.1.11). Catalysed by enolase 1/2/3: CKR_2985.
* 2-Phospho-D-glycerate <=> 3-Phospho-D-glycerate (R01518, EC 5.4.2.12). Catalysed by 2,3-bisphosphoglycerate-independent phosphoglycerate mutase: CKR_2986.
* Ammonia <=> L-Glutamine. L-Glutamine + H2O <=> L-Glutamate + Ammonia (R00256, EC 6.3.5.5). Catalysed by carbamoyl-phosphate synthase large subunit: CKR_0576, CKR_2092; carbamoyl-phosphate synthase small subunit: CKR_0575, CKR_2093.
* L-Proline <=> (S)-1-Pyrroline-5-carboxylate. L-Proline + NAD+ <=> (S)-1-Pyrroline-5-carboxylate + NADH + H+ (R01248, EC 1.5.1.2). Catalysed by pyrroline-5-carboxylate reductase: CKR_0278, CKR_2431.
* L-Proline <=> (S)-1-Pyrroline-5-carboxylate. L-Proline + NADP+ <=> (S)-1-Pyrroline-5-carboxylate + NADPH + H+ (R01251, EC 1.5.1.2). Catalysed by pyrroline-5-carboxylate reductase: CKR_0278, CKR_2431.
* Links D-Glyceraldehyde and D-Glycerate. D-Glyceraldehyde + NAD+ + H2O <=> D-Glycerate + NADH + H+ (R01752, EC 1.2.1.3). Catalysed by aldehyde dehydrogenase (NAD+): CKR_1943.
* CDP-diacylglycerol <=> Phosphatidylserine. CDP-diacylglycerol + L-Serine <=> CMP + Phosphatidylserine (R01800, EC 2.7.8.8). Catalysed by CDP-diacylglycerol---serine O-phosphatidyltransferase: CKR_3172.
* Phosphatidylserine <=> Phosphatidylethanolamine. Phosphatidylserine <=> Phosphatidylethanolamine + CO2 (R02055, EC 4.1.1.65). Catalysed by phosphatidylserine decarboxylase: CKR_0039.
* Phosphatidate <=> CDP-diacylglycerol. CTP + Phosphatidate <=> Diphosphate + CDP-diacylglycerol (R01799, EC 2.7.7.41). Catalysed by phosphatidate cytidylyltransferase: CKR_1317.
* Phosphatidate <=> 1-Acyl-sn-glycerol 3-phosphate. Phosphatidate + CoA <=> 1-Acyl-sn-glycerol 3-phosphate + Acyl-CoA (R02241, EC 2.3.1.51). Catalysed by 1-acyl-sn-glycerol-3-phosphate acyltransferase: CKR_0876, CKR_3016.
* Phosphatidylcholine <=> 1,2-Diacyl-sn-glycerol. Phosphatidylcholine + H2O <=> 1,2-Diacyl-sn-glycerol + Choline phosphate (R01312, EC 3.1.4.3). Catalysed by phospholipase C: CKR_1379.
* 1,2-Diacyl-sn-glycerol <=> Phosphatidate. ATP + 1,2-Diacyl-sn-glycerol <=> ADP + Phosphatidate (R02240, EC 2.7.1.107). Catalysed by diacylglycerol kinase (ATP): CKR_0827.
* Phosphatidylethanolamine <=> 1,2-Diacyl-sn-glycerol. Phosphatidylethanolamine + H2O <=> 1,2-Diacyl-sn-glycerol + Ethanolamine phosphate (R02052, EC 3.1.4.3). Catalysed by phospholipase C: CKR_1379.
* ADP <=> ATP. ATP + NDP <=> ADP + Nucleoside triphosphate (R00331, EC 2.7.4.6). Catalysed by nucleoside-diphosphate kinase: CKR_1510.
* L-Glutamate 5-semialdehyde <=> L-Glutamyl 5-phosphate. L-Glutamate 5-semialdehyde + Orthophosphate + NADP+ <=> L-Glutamyl 5-phosphate + NADPH + H+ (R03313, EC 1.2.1.41). Catalysed by glutamate-5-semialdehyde dehydrogenase: CKR_2429.
* N-Acetyl-L-glutamate 5-semialdehyde <=> N-Acetyl-L-glutamate 5-phosphate. N-Acetyl-L-glutamate 5-semialdehyde + Orthophosphate + NADP+ <=> N-Acetyl-L-glutamate 5-phosphate + NADPH + H+ (R03443, EC 1.2.1.38). Catalysed by N-acetyl-gamma-glutamyl-phosphate reductase: CKR_1444.
* S-Adenosylmethioninamine + Putrescine <=> Spermidine. S-Adenosylmethioninamine + Putrescine <=> 5'-Methylthioadenosine + Spermidine (R01920, EC 2.5.1.16). Catalysed by spermidine synthase: CKR_2795.
* sn-Glycerol 3-phosphate <=> Glycerone phosphate. sn-Glycerol 3-phosphate + NAD+ <=> Glycerone phosphate + NADH + H+ (R00842, EC 1.1.1.94). Catalysed by glycerol-3-phosphate dehydrogenase (NAD(P)+): CKR_1253.
* sn-Glycerol 3-phosphate <=> Glycerone phosphate. sn-Glycerol 3-phosphate + NADP+ <=> Glycerone phosphate + NADPH + H+ (R00844, EC 1.1.1.94). Catalysed by glycerol-3-phosphate dehydrogenase (NAD(P)+): CKR_1253.
* D-Ribulose 5-phosphate <=> D-Xylulose 5-phosphate (R01529, EC 5.1.3.1). Catalysed by ribulose-phosphate 3-epimerase: CKR_1273.
* 2-Polyprenyl-6-methoxy-1,4-benzoquinone <=> 2-Polyprenyl-3-methyl-6-methoxy-1,4-benzoquinone. 2-Polyprenyl-6-methoxy-1,4-benzoquinone + S-Adenosyl-L-methionine <=> 2-Polyprenyl-3-methyl-6-methoxy-1,4-benzoquinone + S-Adenosyl-L-homocysteine (R08774). Catalysed by demethylmenaquinone methyltransferase / 2-methoxy-6-polyprenyl-1,4-benzoquinol methylase: CKR_1389.
* D-Fructose 6-phosphate <=> D-Fructose 1,6-bisphosphate. ATP + D-Fructose 6-phosphate <=> ADP + D-Fructose 1,6-bisphosphate (R00756, EC 2.7.1.11). Catalysed by 6-phosphofructokinase 1: CKR_3138.
* D-Fructose 1,6-bisphosphate <=> Glycerone phosphate + D-Glyceraldehyde 3-phosphate (R01068, EC 4.1.2.13). Catalysed by fructose-bisphosphate aldolase, class II: CKR_3178.
* D-Glyceraldehyde 3-phosphate <=> Glycerone phosphate (R01015, EC 5.3.1.1). Catalysed by triosephosphate isomerase (TIM): CKR_2987.
* D-Glyceraldehyde 3-phosphate <=> 3-Phospho-D-glyceroyl phosphate. D-Glyceraldehyde 3-phosphate + Orthophosphate + NAD+ <=> 3-Phospho-D-glyceroyl phosphate + NADH + H+ (R01061, EC 1.2.1.12, 1.2.1.59). Catalysed by glyceraldehyde 3-phosphate dehydrogenase (phosphorylating): CKR_2989; glyceraldehyde-3-phosphate dehydrogenase (NAD(P)+) (phosphorylating): CKR_1352.
* D-Glyceraldehyde 3-phosphate <=> 3-Phospho-D-glyceroyl phosphate. D-Glyceraldehyde 3-phosphate + Orthophosphate + NADP+ <=> 3-Phospho-D-glyceroyl phosphate + NADPH + H+ (R01063, EC 1.2.1.59). Catalysed by glyceraldehyde-3-phosphate dehydrogenase (NAD(P)+) (phosphorylating): CKR_1352.
* D-Glyceraldehyde 3-phosphate + D-Fructose 6-phosphate <=> D-Erythrose 4-phosphate + D-Xylulose 5-phosphate. D-Fructose 6-phosphate + D-Glyceraldehyde 3-phosphate <=> D-Erythrose 4-phosphate + D-Xylulose 5-phosphate (R01067, EC 2.2.1.1). Catalysed by transketolase: CKR_3156, CKR_3157.
* D-Glyceraldehyde 3-phosphate + Sedoheptulose 7-phosphate <=> D-Xylulose 5-phosphate + D-Ribose 5-phosphate. Sedoheptulose 7-phosphate + D-Glyceraldehyde 3-phosphate <=> D-Ribose 5-phosphate + D-Xylulose 5-phosphate (R01641, EC 2.2.1.1). Catalysed by transketolase: CKR_3156, CKR_3157.
* D-Ribose 5-phosphate <=> 5-Phospho-alpha-D-ribose 1-diphosphate. ATP + D-Ribose 5-phosphate <=> AMP + 5-Phospho-alpha-D-ribose 1-diphosphate (R01049, EC 2.7.6.1). Catalysed by ribose-phosphate pyrophosphokinase: CKR_0122.
* D-Ribose 5-phosphate <=> D-Ribulose 5-phosphate (R01056, EC 5.3.1.6). Catalysed by ribose 5-phosphate isomerase B: CKR_3268.
* D-Glyceraldehyde 3-phosphate + Sedoheptulose 7-phosphate <=> D-Erythrose 4-phosphate + D-Fructose 6-phosphate. Sedoheptulose 7-phosphate + D-Glyceraldehyde 3-phosphate <=> D-Erythrose 4-phosphate + D-Fructose 6-phosphate (R08575, EC 2.2.1.2). Catalysed by transaldolase: CKR_0902.
* D-Fructose 6-phosphate <=> D-Fructose 1,6-bisphosphate. D-Fructose 1,6-bisphosphate + H2O <=> D-Fructose 6-phosphate + Orthophosphate (R00762, EC 3.1.3.11). Catalysed by fructose-1,6-bisphosphatase III: CKR_0716.
* L-2-Aminoadipate <=> 2-Oxoadipate. L-2-Aminoadipate + 2-Oxoglutarate <=> 2-Oxoadipate + L-Glutamate (R01939, EC 2.6.1.39). Catalysed by 2-aminoadipate transaminase: CKR_0384.
* 2-Oxoadipate <=> Glutaryl-CoA. 2-Oxoadipate + CoA + NAD+ <=> Glutaryl-CoA + CO2 + NADH + H+ (R01933, EC 1.2.1.-). Catalysed by dihydrolipoyl dehydrogenase: CKR_1642, CKR_1997.
* Indole <=> L-Tryptophan. L-Serine + Indole <=> L-Tryptophan + H2O (R00674, EC 4.2.1.20). Catalysed by tryptophan synthase alpha chain: CKR_1176; tryptophan synthase beta chain: CKR_1175; tryptophan synthase beta chain: CKR_2707.
* S-Adenosyl-L-methionine <=> S-Adenosylmethioninamine. S-Adenosyl-L-methionine + H+ <=> S-Adenosylmethioninamine + CO2 (R00178, EC 4.1.1.50). Catalysed by S-adenosylmethionine decarboxylase: CKR_1458.
* L-Arginine <=> Agmatine. L-Arginine <=> Agmatine + CO2 (R00566, EC 4.1.1.19). Catalysed by arginine decarboxylase: CKR_2819.
* Prephenate <=> 3-(4-Hydroxyphenyl)pyruvate. Prephenate + NAD+ <=> 3-(4-Hydroxyphenyl)pyruvate + CO2 + NADH + H+ (R01728, EC 1.3.1.12). Catalysed by prephenate dehydrogenase: CKR_0702.
* Isocitrate <=> Oxalosuccinate. Isocitrate + NADP+ <=> Oxalosuccinate + NADPH + H+ (R01899, EC 1.1.1.42). Catalysed by isocitrate dehydrogenase: CKR_0483.
* Oxalosuccinate <=> 2-Oxoglutarate. Oxalosuccinate <=> 2-Oxoglutarate + CO2 (R00268, EC 1.1.1.42). Catalysed by isocitrate dehydrogenase: CKR_0483.
* (S)-Malate <=> Fumarate. (S)-Malate <=> Fumarate + H2O (R01082, EC 4.2.1.2). Catalysed by fumarate hydratase subunit alpha: CKR_0254; fumarate hydratase subunit beta: CKR_0255.
* D-Glucose 1-phosphate <=> alpha-D-Glucose 6-phosphate (R00959, EC 5.4.2.2). Catalysed by phosphoglucomutase: CKR_2818.
* alpha-D-Glucose 6-phosphate <=> beta-D-Glucose 6-phosphate (R02739, EC 5.3.1.9). Catalysed by glucose-6-phosphate isomerase: CKR_3079.
* alpha-D-Glucose 6-phosphate <=> beta-D-Fructose 6-phosphate (R02740, EC 5.3.1.9). Catalysed by glucose-6-phosphate isomerase: CKR_3079.
* alpha-D-Glucose 6-phosphate <=> D-Fructose 6-phosphate (R13199, EC 5.3.1.9). Catalysed by glucose-6-phosphate isomerase: CKR_3079.
* D-Glucose 1-phosphate <=> D-Glucose 6-phosphate (R08639, EC 5.4.2.2). Catalysed by phosphoglucomutase: CKR_2818.
* D-Glucose 6-phosphate <=> D-Glucose. ATP + D-Glucose <=> ADP + D-Glucose 6-phosphate (R00299, EC 2.7.1.2). Catalysed by glucokinase: CKR_1485.
* D-Glucose 6-phosphate <=> D-Fructose 6-phosphate (R00771, EC 5.3.1.9). Catalysed by glucose-6-phosphate isomerase: CKR_3079.
* Starch <=> D-Glucose 1-phosphate. Starch + Orthophosphate <=> Amylose + D-Glucose 1-phosphate (R02111, EC 2.4.1.1). Catalysed by glycogen phosphorylase: CKR_1653, CKR_3084; pullulanase: CKR_3077.
* Starch <=> Maltose + Dextrin. Starch <=> Dextrin + Maltose (R02112, EC 3.2.1.133). Catalysed by cyclomaltodextrinase / maltogenic alpha-amylase / neopullulanase: CKR_3083.
* Maltodextrin <=> Maltose. Maltodextrin + H2O <=> Maltose (R11262, EC 3.2.1.133). Catalysed by cyclomaltodextrinase / maltogenic alpha-amylase / neopullulanase: CKR_3083.
* L-Homoserine <=> O-Succinyl-L-homoserine. Succinyl-CoA + L-Homoserine <=> CoA + O-Succinyl-L-homoserine (R01777, EC 2.3.1.46). Catalysed by homoserine O-succinyltransferase/O-acetyltransferase: CKR_1496, CKR_1516.
* Succinate <=> Fumarate. Quinone + Succinate <=> Hydroquinone + Fumarate (R02164, EC 1.3.5.1). Catalysed by succinate dehydrogenase iron-sulfur subunit: CKR_0692.
* Succinate <=> Succinyl-CoA. Succinyl-CoA + Acetate <=> Acetyl-CoA + Succinate (R10343, EC 2.8.3.18). Catalysed by succinyl-CoA:acetate CoA-transferase: CKR_2664.
* L-Threonine <=> Glycine. L-Threonine <=> Glycine + Acetaldehyde (R00751, EC 4.1.2.48). Catalysed by threonine aldolase: CKR_2428.
* L-Threonine <=> 2-Oxobutanoate. L-Threonine <=> 2-Oxobutanoate + Ammonia (R00996, EC 4.3.1.19). Catalysed by threonine dehydratase: CKR_0371.
* Penicillin <=> Penicilloic acid. Penicillin + H2O <=> Penicilloic acid (R06363, EC 3.5.2.6). Catalysed by beta-lactamase class A: CKR_2572.
* Aminofructose 6-phosphate <=> Iminoerythrose 4-phosphate. Aminofructose 6-phosphate + D-Ribose 5-phosphate <=> Iminoerythrose 4-phosphate + Sedoheptulose 7-phosphate (R06590, EC 2.2.1.1). Catalysed by transketolase: CKR_3156, CKR_3157.
* AMP <=> ADP. ATP + AMP <=> 2 ADP (R00127, EC 2.7.4.3). Catalysed by adenylate kinase: CKR_0204.
* IMP <=> 1-(5'-Phosphoribosyl)-5-formamido-4-imidazolecarboxamide. IMP + H2O <=> 1-(5'-Phosphoribosyl)-5-formamido-4-imidazolecarboxamide (R01127, EC 3.5.4.10). Catalysed by phosphoribosylaminoimidazolecarboxamide formyltransferase / IMP cyclohydrolase: CKR_2380.
* IMP <=> Xanthosine 5'-phosphate. IMP + NAD+ + H2O <=> Xanthosine 5'-phosphate + NADH + H+ (R01130, EC 1.1.1.205). Catalysed by IMP dehydrogenase: CKR_0410.
* Xanthosine 5'-phosphate <=> Xanthine. Xanthosine 5'-phosphate + Diphosphate <=> Xanthine + 5-Phospho-alpha-D-ribose 1-diphosphate (R02142, EC 2.4.2.8). Catalysed by hypoxanthine phosphoribosyltransferase: CKR_0140.
* Xanthosine 5'-phosphate <=> Xanthosine. Xanthosine 5'-phosphate + H2O <=> Xanthosine + Orthophosphate (R02719, EC 3.1.3.5). Catalysed by 5'/3'-nucleotidase: CKR_0901.
* Xanthosine <=> Xanthine. Xanthosine + Orthophosphate <=> Xanthine + alpha-D-Ribose 1-phosphate (R02297, EC 2.4.2.1). Catalysed by purine-nucleoside phosphorylase: CKR_1495; purine/pyrimidine-nucleoside phosphorylase: CKR_0279.
* Sulfate <=> Adenylyl sulfate. ATP + Sulfate <=> Diphosphate + Adenylyl sulfate (R00529, EC 2.7.7.4). Catalysed by bifunctional enzyme CysN/CysC: CKR_1667; sulfate adenylyltransferase subunit 2: CKR_1668.
* L-Asparagine <=> L-Aspartate. ATP + L-Aspartate + L-Glutamine + H2O <=> AMP + Diphosphate + L-Asparagine + L-Glutamate (R00578, EC 6.3.5.4). Catalysed by asparagine synthase (glutamine-hydrolysing): CKR_0928, CKR_2032.
* (S)-Lactate <=> Pyruvate. (S)-Lactate + NAD+ <=> Pyruvate + NADH + H+ (R00703, EC 1.1.1.27). Catalysed by L-lactate dehydrogenase: CKR_1277.
* Ethanol <=> Acetaldehyde. Ethanol + NAD+ <=> Acetaldehyde + NADH + H+ (R00754, EC 1.1.1.1). Catalysed by acetaldehyde dehydrogenase / alcohol dehydrogenase: CKR_0980, CKR_1499; alcohol dehydrogenase: CKR_0970, CKR_2624, CKR_2631, CKR_2650, CKR_3030.
* 5-Phosphoribosylamine <=> 5-Phospho-alpha-D-ribose 1-diphosphate. 5-Phosphoribosylamine + Diphosphate + L-Glutamate <=> L-Glutamine + 5-Phospho-alpha-D-ribose 1-diphosphate + H2O (R01072, EC 2.4.2.14). Catalysed by amidophosphoribosyltransferase: CKR_2383.
* L-Leucine <=> 4-Methyl-2-oxopentanoate. L-Leucine + 2-Oxoglutarate <=> 4-Methyl-2-oxopentanoate + L-Glutamate (R01090, EC 2.6.1.42). Catalysed by branched-chain amino acid aminotransferase: CKR_1874, CKR_3198.
* Butanoyl-CoA <=> Crotonoyl-CoA. Butanoyl-CoA + FAD <=> FADH2 + Crotonoyl-CoA (R01175, EC 1.3.8.1). Catalysed by butyryl-CoA dehydrogenase: CKR_0400.
* beta-D-Glucose <=> beta-D-Glucose 6-phosphate. ATP + beta-D-Glucose <=> ADP + beta-D-Glucose 6-phosphate (R01600, EC 2.7.1.2). Catalysed by glucokinase: CKR_1485.
* Apo-[acyl-carrier protein] <=> Acyl-carrier protein. CoA + Apo-[acyl-carrier protein] <=> Adenosine 3',5'-bisphosphate + Acyl-carrier protein (R01625, EC 2.7.8.7). Catalysed by holo-[acyl-carrier protein] synthase: CKR_3163.
* alpha-D-Glucose <=> alpha-D-Glucose 6-phosphate. ATP + alpha-D-Glucose <=> ADP + alpha-D-Glucose 6-phosphate (R01786, EC 2.7.1.2). Catalysed by glucokinase: CKR_1485.
* N-Acetylornithine <=> N-Acetyl-L-glutamate 5-semialdehyde. N-Acetylornithine + 2-Oxoglutarate <=> N-Acetyl-L-glutamate 5-semialdehyde + L-Glutamate (R02283, EC 2.6.1.11). Catalysed by acetylornithine/N-succinyldiaminopimelate aminotransferase: CKR_1447.
* (S)-3-Hydroxybutanoyl-CoA <=> Crotonoyl-CoA. (S)-3-Hydroxybutanoyl-CoA <=> Crotonoyl-CoA + H2O (R03026, EC 4.2.1.150). Catalysed by short-chain-enoyl-CoA hydratase: CKR_0399, CKR_2238.
* (S)-2-Methylbutanoyl-CoA <=> 2-Methylbut-2-enoyl-CoA. (S)-2-Methylbutanoyl-CoA + Acceptor <=> 2-Methylbut-2-enoyl-CoA + Reduced acceptor (R03172, EC 1.3.8.1). Catalysed by butyryl-CoA dehydrogenase: CKR_0400.
* 5-Phosphoribosylamine <=> 5'-Phosphoribosylglycinamide. ATP + 5-Phosphoribosylamine + Glycine <=> ADP + Orthophosphate + 5'-Phosphoribosylglycinamide (R04144, EC 6.3.4.13). Catalysed by phosphoribosylamine---glycine ligase: CKR_2379.
* 5'-Phosphoribosylglycinamide <=> 5'-Phosphoribosyl-N-formylglycinamide. 10-Formyltetrahydrofolate + 5'-Phosphoribosylglycinamide <=> Tetrahydrofolate + 5'-Phosphoribosyl-N-formylglycinamide (R04325, EC 2.1.2.2). Catalysed by phosphoribosylglycinamide formyltransferase 1: CKR_2381.
* 5'-Phosphoribosyl-N-formylglycinamide <=> 2-(Formamido)-N1-(5'-phosphoribosyl)acetamidine. ATP + 5'-Phosphoribosyl-N-formylglycinamide + L-Glutamine + H2O <=> ADP + Orthophosphate + 2-(Formamido)-N1-(5'-phosphoribosyl)acetamidine + L-Glutamate (R04463, EC 6.3.5.3). Catalysed by phosphoribosylformylglycinamidine synthase: CKR_1182.
* 2-(Formamido)-N1-(5'-phosphoribosyl)acetamidine <=> Aminoimidazole ribotide. ATP + 2-(Formamido)-N1-(5'-phosphoribosyl)acetamidine <=> ADP + Orthophosphate + Aminoimidazole ribotide (R04208, EC 6.3.3.1). Catalysed by phosphoribosylformylglycinamidine cyclo-ligase: CKR_2382.
* 5-Carboxyamino-1-(5-phospho-D-ribosyl)imidazole <=> 1-(5-Phospho-D-ribosyl)-5-amino-4-imidazolecarboxylate (R07405, EC 5.4.99.18). Catalysed by 5-(carboxyamino)imidazole ribonucleotide mutase: CKR_2385.
* 1-(5-Phospho-D-ribosyl)-5-amino-4-imidazolecarboxylate <=> 1-(5'-Phosphoribosyl)-5-amino-4-(N-succinocarboxamide)-imidazole. ATP + 1-(5-Phospho-D-ribosyl)-5-amino-4-imidazolecarboxylate + L-Aspartate <=> ADP + Orthophosphate + 1-(5'-Phosphoribosyl)-5-amino-4-(N-succinocarboxamide)-imidazole (R04591, EC 6.3.2.6). Catalysed by phosphoribosylaminoimidazole-succinocarboxamide synthase: CKR_2384.
* 1-(5'-Phosphoribosyl)-5-amino-4-(N-succinocarboxamide)-imidazole <=> 1-(5'-Phosphoribosyl)-5-amino-4-imidazolecarboxamide. 1-(5'-Phosphoribosyl)-5-amino-4-(N-succinocarboxamide)-imidazole <=> Fumarate + 1-(5'-Phosphoribosyl)-5-amino-4-imidazolecarboxamide (R04559, EC 4.3.2.2). Catalysed by adenylosuccinate lyase: CKR_1349.
* 1-(5'-Phosphoribosyl)-5-amino-4-imidazolecarboxamide <=> 1-(5'-Phosphoribosyl)-5-formamido-4-imidazolecarboxamide. 10-Formyltetrahydrofolate + 1-(5'-Phosphoribosyl)-5-amino-4-imidazolecarboxamide <=> Tetrahydrofolate + 1-(5'-Phosphoribosyl)-5-formamido-4-imidazolecarboxamide (R04560, EC 2.1.2.3). Catalysed by phosphoribosylaminoimidazolecarboxamide formyltransferase / IMP cyclohydrolase: CKR_2380.
* 2-Octaprenyl-6-methoxy-1,4-benzoquinone <=> 2-Octaprenyl-3-methyl-6-methoxy-1,4-benzoquinone. 2-Octaprenyl-6-methoxy-1,4-benzoquinone + S-Adenosyl-L-methionine <=> 2-Octaprenyl-3-methyl-6-methoxy-1,4-benzoquinone + S-Adenosyl-L-homocysteine (R04990). Catalysed by demethylmenaquinone methyltransferase / 2-methoxy-6-polyprenyl-1,4-benzoquinol methylase: CKR_1389.
* UDP-glucose <=> D-Glucose 1-phosphate. UTP + D-Glucose 1-phosphate <=> Diphosphate + UDP-glucose (R00289, EC 2.7.7.9). Catalysed by UTP--glucose-1-phosphate uridylyltransferase: CKR_2816, CKR_2971.
* Sucrose <=> D-Fructose. Sucrose + H2O <=> D-Fructose + D-Glucose (R00801, EC 3.2.1.20). Catalysed by alpha-glucosidase: CKR_1486.
* Enzyme N6-(dihydrolipoyl)lysine + NAD+ <=> Enzyme N6-(lipoyl)lysine + NADH + H+ (R07618, EC 1.8.1.4). Catalysed by dihydrolipoyl dehydrogenase: CKR_1642, CKR_1997.

Other genes on the map:
* CKR_0833: hypothetical protein [K01006; EC 2.7.9.1]
* CKR_1290: hypothetical protein [K03621; EC 2.3.1.274]
* CKR_3334: hypothetical protein [K23989; EC 3.2.1.96]

Modules complete in this genome:
* Valine/isoleucine biosynthesis, pyruvate => valine / 2-oxobutanoate => isoleucine (M00019)
* Cysteine biosynthesis, serine => cysteine (M00021)
* Tryptophan biosynthesis, chorismate => tryptophan (M00023)
* Histidine biosynthesis, PRPP => histidine (M00026)
* Pantothenate biosynthesis, valine/L-aspartate => pantothenate (M00119)
* Threonine biosynthesis, aspartate => homoserine => threonine (M00018)
* Leucine biosynthesis, 2-oxoisovalerate => 2-oxoisocaproate (M00432)
* Heme biosynthesis, archaea, siroheme => heme (M00847)
